One subsystem of KBase model GCF_000331995.1, a genome-scale metabolic model of Thermoclostridium stercorarium subsp. stercorarium DSM 8532: 22 reactions and 42 genes.
The model file names no subsystems; reactions are grouped by the subsystem or pathway that their identifiers have in BiGG, VMH, KEGG or MetaCyc, so a group may be only a fragment of its pathway.

reaction | equation | compartment | EC | gene rule | PMID
Cob(1)alamin transport via ABC system | H2O [cytosol] + ATP [cytosol] + Cbl [extracellular space] → ADP [cytosol] + Phosphate [cytosol] + H+ [cytosol] + Cbl [cytosol] | several | 3.6.3.33 | CST_RS10430 and CST_RS10425 | -
ATP phosphohydrolase (glycerol-3-phosphate-importing) | H2O [cytosol] + ATP [cytosol] + Glycerol-3-phosphate [extracellular space] → ADP [cytosol] + Phosphate [cytosol] + H+ [cytosol] + Glycerol-3-phosphate [cytosol] | several | 3.6.3.20, 7.6.2.j | CST_RS08895 | -
nonpolar-amino-acid-transporting ATPase | H2O [cytosol] + ATP [cytosol] + L-Leucine [extracellular space] → ADP [cytosol] + Phosphate [cytosol] + H+ [cytosol] + L-Leucine [cytosol] | several | 3.6.3.22 | CST_RS04700 or CST_RS04720 or CST_RS04710 or CST_RS04705 or CST_RS04715 | -
nonpolar-amino-acid-transporting ATPase | H2O [cytosol] + ATP [cytosol] + L-Methionine [extracellular space] → ADP [cytosol] + Phosphate [cytosol] + L-Methionine [cytosol] + H+ [cytosol] | several | 3.6.3.22 | CST_RS00220 and CST_RS00225 | -
ethanesulfonate transport via ABC system | H2O [cytosol] + ATP [cytosol] + ethanesulfonate [extracellular space] → ADP [cytosol] + Phosphate [cytosol] + H+ [cytosol] + ethanesulfonate [cytosol] | several | - | CST_RS09175 and CST_RS06175 and CST_RS09295 | -
ATP phosphohydrolase (taurine-importing) | H2O [cytosol] + ATP [cytosol] + Taurine [extracellular space] → ADP [cytosol] + Phosphate [cytosol] + H+ [cytosol] + Taurine [cytosol] | several | 3.6.3.36, 3.A.1.17.- | (CST_RS09175 and CST_RS06175 and CST_RS09295) or (CST_RS06165 and CST_RS09285) | -
spermidine transport via ABC system | H2O [cytosol] + ATP [cytosol] + Spermidine [extracellular space] → ADP [cytosol] + Phosphate [cytosol] + H+ [cytosol] + Spermidine [cytosol] | several | 3.6.3.31 | CST_RS05795 and CST_RS05805 and CST_RS05790 and CST_RS05800 | -
D-methionine transport via ABC system | H2O [cytosol] + ATP [cytosol] + D-Methionine [extracellular space] → ADP [cytosol] + Phosphate [cytosol] + H+ [cytosol] + D-Methionine [cytosol] | several | 7.4.2.j | CST_RS00220 and CST_RS00225 | -
putrescine transport via ABC system | H2O [cytosol] + ATP [cytosol] + Putrescine [extracellular space] → ADP [cytosol] + Phosphate [cytosol] + H+ [cytosol] + Putrescine [cytosol] | several | 3.6.3.31 | CST_RS05800 and CST_RS05795 and CST_RS05790 and CST_RS05805 | -
L-arabinose transport via ABC system | H2O [cytosol] + ATP [cytosol] + L-Arabinose [extracellular space] → ADP [cytosol] + Phosphate [cytosol] + H+ [cytosol] + L-Arabinose [cytosol] | several | - | (CST_RS01130 and CST_RS02115 and CST_RS10560 and CST_RS12410 and CST_RS12415 and CST_RS12420 and CST_RS10555) or CST_RS12605 or CST_RS12010 or CST_RS12015 or CST_RS12020 | -
ATP phosphohydrolase (disaccharide-importing) | H2O [cytosol] + ATP [cytosol] + Amylotriose [extracellular space] → ADP [cytosol] + Phosphate [cytosol] + H+ [cytosol] + Amylotriose [cytosol] | several | 3.6.3.18 | CST_RS04590 and CST_RS04585 and CST_RS04580 and CST_RS01020 | -
Maltose-ABC transport | H2O [cytosol] + ATP [cytosol] + Maltose [extracellular space] → ADP [cytosol] + Phosphate [cytosol] + H+ [cytosol] + Maltose [cytosol] | several | 3.6.3.18, 3.6.3.19, 3.A.1.1.- | (CST_RS01130 and CST_RS02115 and CST_RS10560 and CST_RS12410 and CST_RS12415 and CST_RS12420 and CST_RS10555) or CST_RS12605 or (CST_RS05245 and CST_RS01085 and CST_RS10455 and CST_RS10460) or (CST_RS04590 and CST_RS04585 and CST_RS01020 and CST_RS04580) | -
Isethionate transport via ABC system | H2O [cytosol] + ATP [cytosol] + Isethionate [extracellular space] → ADP [cytosol] + Phosphate [cytosol] + H+ [cytosol] + Isethionate [cytosol] | several | - | CST_RS09175 and CST_RS06175 and CST_RS09295 | -
butanesulfonate transport via ABC system | H2O [cytosol] + ATP [cytosol] + butanesulfonate [extracellular space] → ADP [cytosol] + Phosphate [cytosol] + H+ [cytosol] + butanesulfonate [cytosol] | several | - | CST_RS09175 and CST_RS06175 and CST_RS09295 | -
monosaccharide-transporting ATPase | H2O [cytosol] + ATP [cytosol] + D-Ribose [extracellular space] → ADP [cytosol] + Phosphate [cytosol] + H+ [cytosol] + D-Ribose [cytosol] | several | 3.6.3.17 | CST_RS12000 and CST_RS02245 and CST_RS02235 and CST_RS02240 | -
sulfoacetate transport via ABC system | H2O [cytosol] + ATP [cytosol] + Sulfoacetate [extracellular space] → ADP [cytosol] + Phosphate [cytosol] + H+ [cytosol] + Sulfoacetate [cytosol] | several | - | CST_RS09175 and CST_RS06175 and CST_RS09295 | -
maltohexaose transport via ABC system | H2O [cytosol] + ATP [cytosol] + Maltohexaose [extracellular space] → ADP [cytosol] + Phosphate [cytosol] + H+ [cytosol] + Maltohexaose [cytosol] | several | - | (CST_RS04585 and CST_RS01020) or CST_RS04590 or CST_RS04580 | -
nonpolar-amino-acid-transporting ATPase | H2O [cytosol] + ATP [cytosol] + L-Isoleucine [extracellular space] → ADP [cytosol] + Phosphate [cytosol] + H+ [cytosol] + L-Isoleucine [cytosol] | several | 3.6.3.22 | CST_RS04700 or CST_RS04720 or CST_RS04710 or CST_RS04705 or CST_RS04715 | -
methanesulfonate transport via ABC system | H2O [cytosol] + ATP [cytosol] + methanesulfonate [extracellular space] → ADP [cytosol] + Phosphate [cytosol] + H+ [cytosol] + methanesulfonate [cytosol] | several | - | CST_RS09175 and CST_RS06175 and CST_RS09295 | -
nonpolar-amino-acid-transporting ATPase | H2O [cytosol] + ATP [cytosol] + L-Valine [extracellular space] → ADP [cytosol] + Phosphate [cytosol] + H+ [cytosol] + L-Valine [cytosol] | several | 3.6.3.22 | CST_RS04700 or CST_RS04720 or CST_RS04710 or CST_RS04705 or CST_RS04715 | -
D-Glucose-ABC transport | H2O [cytosol] + ATP [cytosol] + D-Glucose [extracellular space] → ADP [cytosol] + Phosphate [cytosol] + D-Glucose [cytosol] + H+ [cytosol] | several | 7.5.2.- | (CST_RS01130 and CST_RS02115 and CST_RS10560 and CST_RS12410 and CST_RS12415 and CST_RS12420 and CST_RS10555) or CST_RS12605 | -
manganese transport in via proton symport | Mn2+ [extracellular space] + H+ [extracellular space] → Mn2+ [cytosol] + H+ [cytosol] | several | 2.A.55.-.- | - | -

Genes: CST_RS10430, CST_RS10425, CST_RS08895, CST_RS04700, CST_RS04720, CST_RS04710, CST_RS04705, CST_RS04715, CST_RS00220, CST_RS00225, CST_RS09175, CST_RS06175, CST_RS09295, CST_RS06165, CST_RS09285, CST_RS05795, CST_RS05805, CST_RS05790, CST_RS05800, CST_RS01130, CST_RS02115, CST_RS10560, CST_RS12410, CST_RS12415, CST_RS12420, CST_RS10555, CST_RS12605, CST_RS12010, CST_RS12015, CST_RS12020, CST_RS04590, CST_RS04585, CST_RS04580, CST_RS01020, CST_RS05245, CST_RS01085, CST_RS10455, CST_RS10460, CST_RS12000, CST_RS02245, CST_RS02235, CST_RS02240

Subsystem: Transport, Inner Membrane